One subsystem of KBase model GCF_000803645.1, a genome-scale metabolic model of Sphingopyxis fribergensis: 10 reactions and 10 genes.
The model file names no subsystems; reactions are grouped by the subsystem or pathway that their identifiers have in BiGG, VMH, KEGG or MetaCyc, so a group may be only a fragment of its pathway.

reaction | equation | compartment | EC | gene rule | PMID
NADPH:NAD+ oxidoreductase (B-specific) | NAD + NADPH <=> NADH + NADP | cytosol | 1.6.1.1, 1.6.1.2, 1.6.1.3 | (SKP52_RS07395 and SKP52_RS07415) or SKP52_RS07420 | -
ATP:N-ribosylnicotinamide 5'-phosphotransferase | ATP + N-Ribosylnicotinamide <=> ADP + H+ + Nicotinamide ribonucleotide | cytosol | 2.7.1.22 | SKP52_RS02250 | -
ATP:NAD+ 2'-phosphotransferase | ATP + NAD <=> NADP + ADP + H+ | cytosol | 2.7.1.23 | SKP52_RS15495 | -
L-aspartate:oxygen oxidoreductase | O2 + L-Aspartate => H2O2 + H+ + Iminoaspartate | cytosol | 1.4.3.16 | SKP52_RS18575 | -
glycerone phosphate:iminosuccinate alkyltransferase (cyclizing) | Glycerone-phosphate + Iminoaspartate => 2 H2O + Phosphate + Quinolinate | cytosol | 2.5.1.72 | SKP52_RS04390 | -
Nicotinate-nucleotide:pyrophosphate phosphoribosyltransferase (carboxylating) | H+ + PRPP + Quinolinate => CO2 + PPi + Nicotinate ribonucleotide | cytosol | 2.4.2.19 | SKP52_RS09205 | -
ATP:nicotinamide-nucleotide adenylyltransferase | ATP + Nicotinate ribonucleotide <=> PPi + Deamido-NAD | cytosol | 2.7.7.1, 2.7.7.18 | SKP52_RS16855 | -
Deamido-NAD+:L-glutamine amido-ligase (AMP-forming) | H2O + ATP + L-Glutamine + Deamido-NAD => NAD + PPi + AMP + L-Glutamate + 2 H+ | cytosol | 6.3.5.1 | SKP52_RS20875 | -
deamido-NAD+:ammonia ligase (AMP-forming) | ATP + NH3 + Deamido-NAD => NAD + PPi + AMP + 2 H+ | cytosol | 6.3.1.5, 6.3.5.1 | SKP52_RS20875 | -
Nicotinate D-ribonucleotide:diphosphate phosphoribosyltransferase | PRPP + Niacin => PPi + Nicotinate ribonucleotide | cytosol | 2.4.2.11 | - | -

Subsystem: Nicotinate and nicotinamide metabolism